Glycine, serine, alanine, and threonine metabolism in Turicibacter sp H121
Subsystem of AGORA2 Turicibacter sp H121, a genome-scale metabolic model of Turicibacter sp H121, version 2.01. It holds 6 reactions and 8 genes.

1. aspartate-semialdehyde dehydrogenase (ASAD), EC 1.2.1.11
   L-Aspartate 4-semialdehyde + NADP+ + phosphate ⇌ 4-Phospho-L-aspartate + H+ + NADPH  (cytosol)
   Genes: AT726_RS00300 or AT726_RS08350

2. aspartate kinase (ASPK), EC 2.7.2.4
   L-aspartate + ATP ⇌ 4-Phospho-L-aspartate + ADP  (cytosol)
   Genes: AT726_RS00295 or AT726_RS08340

3. Phosphoserine Phosphatase (L-Serine) (PSP_L), EC 3.1.3.3
   H2O + O-Phospho-L-serine → phosphate + L-serine  (cytosol)
   Genes: AT726_RS03825

4. Glycine Hydroxymethyltransferase, Reversible (GHMT2r), EC 2.1.2.1
   L-serine + 5,6,7,8-Tetrahydrofolate ⇌ Glycine + H2O + 5,10-Methylenetetrahydrofolate  (cytosol)
   Genes: AT726_RS06425

5. Threonine Aldolase (THRAr), EC 4.1.2.5
   L-threonine ⇌ Acetaldehyde + Glycine  (cytosol)
   Genes: AT726_RS10905

6. L-Threonine Deaminase (THRD_L), EC 4.3.1.19
   L-threonine → 2-Oxobutanoate + Ammonium  (cytosol)
   Genes: AT726_RS06595

Genes: AT726_RS00300, AT726_RS08350, AT726_RS00295, AT726_RS08340, AT726_RS06425, AT726_RS03825, AT726_RS10905, AT726_RS06595